One subsystem of Path2Models BMID000000142172, a genome-scale metabolic model of Gluconobacter oxydans H24: 1 reaction and 1 gene.
The model assigns no subsystems; reactions are grouped by the KEGG pathway of their KEGG reaction, so a group may be only a fragment of its pathway. Arrows are two-way because the pipeline did not curate directions.

- Dimethylallyl diphosphate + polynucleotide <=> diphosphate(3-) + tRNA containing 6-isopentenyladenosine in the intracellular. delta2-isopentenyl-diphosphate:tRNA isopentenyltransferase (EC 2.5.1.75, 2.5.1.8), encoded by B932_1039.

Subsystem: Zeatin biosynthesis